AGORA2 Clostridium sp ASF356: Folate metabolism
Organism: Clostridium sp ASF356
11 reactions and 8 genes.

reaction | equation | compartment | EC | gene rule | PMID
Meso-diaminopimelate D-dehydrogenase | meso-2,6-Diaminoheptanedioate + H2O + NADP+ <=> H+ + L-2-Amino-6-oxopimelate + NADPH + Ammonium | cytosol | 1.4.1.16 | C820_RS02535 | -
dihydrofolate synthase | ATP + Dihydropteroate + L-glutamate => ADP + 7,8-Dihydrofolate + H+ + phosphate | cytosol | 6.3.2.12 | C820_RS01940 and C820_RS01940 | -
dihydrofolate reductase | 7,8-Dihydrofolate + NADP+ <=> Folate + NADPH | cytosol | 1.5.1.3 | C820_RS12980 or C820_RS10970 | -
Dihydrofolate Reductase | 7,8-Dihydrofolate + H+ + NADPH <=> NADP+ + 5,6,7,8-Tetrahydrofolate | cytosol | 1.5.1.3 | C820_RS12980 or C820_RS10970 | -
TetrahydrofolateL-glutamate gamma-ligase (ADP-forming) | ATP + L-glutamate + 5,6,7,8-Tetrahydrofolate => ADP + H+ + phosphate + Tetrahydrofolyl-[Glu](2) | cytosol | 6.3.2.17 | C820_RS01940 and C820_RS01940 | -
Formate-Tetrahydrofolate Ligase | ATP + Formate + 5,6,7,8-Tetrahydrofolate => 10-Formyltetrahydrofolate + ADP + phosphate | cytosol | 6.3.2.17 | C820_RS06405 | -
Folylpolyglutamate Synthetase (10Fthf) | 10-Formyltetrahydrofolate + ATP + 4 L-glutamate => 10-formyltetrahydrofolate-[Glu](5) + ADP + 3 H2O + H+ + phosphate | cytosol | 6.3.2.17 | C820_RS01940 and C820_RS01940 | -
Methenyltetrahydrofolate Cyclohydrolase | H2O + 5,10-Methenyltetrahydrofolate <=> 10-Formyltetrahydrofolate + H+ | cytosol | 3.5.4.9 | C820_RS06405 or (C820_RS06400 and C820_RS06400) | -
5-Formethyltetrahydrofolate Cyclo-Ligase | 5-formyltetrahydrofolate(2-) + ATP => ADP + 5,10-Methenyltetrahydrofolate + phosphate | cytosol | 6.3.3.2 | C820_RS07235 | -
Methylenetetrahydrofolate Dehydrogenase (NADP) | 5,10-Methylenetetrahydrofolate + NADP+ <=> 5,10-Methenyltetrahydrofolate + NADPH | cytosol | 1.5.1.5 | C820_RS06400 and C820_RS06400 | -
methylenetetrahydrofolate reductase NADPH2 | 5-Methyltetrahydrofolate + NADP+ <=> 2 H+ + 5,10-Methylenetetrahydrofolate + NADPH | cytosol | 1.5.1.20 | C820_RS05360 | -